Glutathione metabolism in Lacticaseibacillus rhamnosus MTCC 5462
Subsystem of Lactobacillus rhamnosus MTCC 5462 (Tjmoutinho/Lactobacillus), a genome-scale metabolic model of Lacticaseibacillus rhamnosus MTCC 5462. It holds 4 reactions and 8 genes.
The model file names no subsystems; reactions are grouped by the subsystem or pathway that their identifiers have in BiGG, VMH, KEGG or MetaCyc, so a group may be only a fragment of its pathway.

reaction | equation | compartment | EC | gene rule | PMID
rxn00650_c: L-cysteinylglycine dipeptidase | H2O + Cys-Gly <-> Glycine + L-Cysteine | cytosol | 3.4.11.1, 3.4.11.2, 3.4.11.23 | 947828_._9_._peg_._3243 or (947828_._9_._peg_._308 or 947828_._9_._peg_._309 or 947828_._9_._peg_._310 or 947828_._9_._peg_._884) | -
rxn00350_c: glutathione gamma-glutamylaminopeptidase | L-Glutamate + Cys-Gly -> H2O + GSH | cytosol | 2.3.2.2, 3.4.19.13 | - | -
rxn00205_c: Glutathione:hydrogen-peroxide oxidoreductase | H2O2 + 2 GSH -> 2 H2O + Oxidized glutathione | cytosol | 1.11.1.9 | 947828_._9_._peg_._2927 or 947828_._9_._peg_._2927 | -
rxn06060_c: Thiosulfate:thiol sulfurtransferase | 2 GSH + H2S2O3 <-> H+ + Sulfite + Oxidized glutathione + H2S | cytosol | 2.8.1.3 | 947828_._9_._peg_._3555 or 947828_._9_._peg_._3556 | -

Genes: 947828_._9_._peg_._3243, 947828_._9_._peg_._308, 947828_._9_._peg_._309, 947828_._9_._peg_._310, 947828_._9_._peg_._884, 947828_._9_._peg_._2927, 947828_._9_._peg_._3555, 947828_._9_._peg_._3556